Vitamin B6 metabolism in Acinetobacter baumannii AB 2008 15 52
Subsystem of AGORA2 Acinetobacter baumannii AB 2008 15 52, a genome-scale metabolic model of Acinetobacter baumannii AB 2008 15 52, version 2.01. It holds 10 reactions and 8 genes.

- D-Erythrose 4-phosphate + Water + Nicotinamide adenine dinucleotide <=> 4-Phospho-D-erythronate + 2 proton + Nicotinamide adenine dinucleotide - reduced in the cytosol. Erythrose 4-phosphate dehydrogenase (EC 1.2.1.72), encoded by 1221257.3.2931.peg.
- 4-Phospho-D-erythronate + Nicotinamide adenine dinucleotide <=> proton + Nicotinamide adenine dinucleotide - reduced + 2-Oxo-3-hydroxy-4-phosphobutanoate in the cytosol. Erythronate 4-phosphate (4per) dehydrogenase (EC 1.1.1.290), encoded by 1221257.3.1171_3.peg.
- L-glutamate + 2-Oxo-3-hydroxy-4-phosphobutanoate <=> 2-Oxoglutarate + O-Phospho-4-hydroxy-L-threonine in the cytosol. O-Phospho-4-hydroxy-L-threonine:2-oxoglutarate aminotransferase (EC 2.6.1.52), encoded by 1221257.3.1149.peg.
- Water + O-Phospho-4-hydroxy-L-threonine => 4-Hydroxy-L-threonine + hydrogenphosphate in the cytosol. 4-Hydroxy-L-threonine synthase (EC 4.2.3.1), encoded by B753_RS0107360.
- Nicotinamide adenine dinucleotide + O-Phospho-4-hydroxy-L-threonine <=> 2-Amino-3-oxo-4-phosphonooxybutyrate + proton + Nicotinamide adenine dinucleotide - reduced in the cytosol. NAD-dependent threonine 4-phosphate dehydrogenase (EC 1.1.1.262), encoded by 1221257.3.2083_6.peg.
- 3-Amino-2-oxopropyl phosphate + 1-deoxy-D-xylulose 5-phosphate => 2 Water + proton + Pyridoxine 5-phosphate + hydrogenphosphate in the cytosol. pyridoxine 5-phosphate synthase (EC 2.6.99.2), encoded by 1221257.3.1080.peg.
- O2 + Pyridoxine 5-phosphate => Hydrogen peroxide + Pyridoxal 5-phosphate in the cytosol. Pyridoxine 5-Phosphate Oxidase (EC 1.4.3.5), encoded by 1221257.3.1615.peg.
- Nicotinamide adenine dinucleotide + Pyridoxine 5-phosphate => proton + Nicotinamide adenine dinucleotide - reduced + Pyridoxal 5-phosphate in the cytosol. pyridoxine 5-phosphate oxidase (anaerboic (EC 1.4.3.5), no gene assigned.
- Glyceraldehyde 3-phosphate + L-glutamine + D-ribulose 5-phosphate(2-) => L-glutamate + 3 Water + proton + hydrogenphosphate + Pyridoxal 5-phosphate in the cytosol. Pyridoxine biosynthesis glutamine amidotransferase (EC 2.4.2.-), no gene assigned.
- Water + O2 + Pyridoxamine 5-phosphate => Hydrogen peroxide + Ammonium + Pyridoxal 5-phosphate in the cytosol. Pyridoxamine 5-Phosphate Oxidase (EC 1.4.3.5), encoded by B753_RS0108355.

Genes: B753_RS0107360, 1221257.3.2931.peg, 1221257.3.1149.peg, 1221257.3.1615.peg, 1221257.3.1080.peg, 1221257.3.1171_3.peg, 1221257.3.2083_6.peg, B753_RS0108355